AGORA2 Streptococcus gallolyticus UCN34: NAD metabolism
Organism: Streptococcus gallolyticus UCN34
18 reactions and 20 genes.

1. L-aspartate oxidase (ASPO1), EC 1.4.3.16
   L-aspartate + H2O + O2 => Hydrogen peroxide + Ammonium + Oxaloacetate  (cytosol)
   Genes: WP_012962476.1 or GALLO_RS09940

2. L-aspartate oxidase (ASPO5), EC 1.4.3.16
   L-aspartate + Fumarate => H+ + Iminoaspartate + Succinate  (cytosol)

3. quinolinate synthase (QULNS), EC 4.1.99.-
   Dihydroxyacetone phosphate + Iminoaspartate => 2 H2O + phosphate + quinolinate(2-)  (cytosol)
   Genes: 637909.5.1925.peg

4. Nicotinate-Nucleotide Diphosphorylase (Carboxylating) (NNDPR), EC 2.4.2.19
   2 H+ + 5-Phospho-alpha-D-ribose 1-diphosphate + quinolinate(2-) => CO2 + Nicotinate D-ribonucleotide + Diphosphate  (cytosol)
   Genes: 637909.5.1923.peg

5. Nicotinate-Nucleotide Adenylyltransferase (NNATr), EC 2.7.7.1, 2.7.7.18
   ATP + H+ + Nicotinate D-ribonucleotide => Deamino-NAD+ + Diphosphate  (cytosol)
   Genes: 637909.5.1852.peg

6. NAD synthase (nh3) (NADS1), EC 6.3.1.5, 6.3.5.1
   ATP + Deamino-NAD+ + Ammonium => AMP + H+ + NAD+ + Diphosphate  (cytosol)
   Genes: 637909.5.471.peg

7. NAD Synthase (Glutamine-Hydrolysing) (NADS2), EC 6.3.5.1
   ATP + Deamino-NAD+ + L-glutamine + H2O => AMP + L-glutamate + H+ + NAD+ + Diphosphate  (cytosol)
   Genes: WP_012961316.1

8. Nicotinate-nucleotide dimethylbenzimidazole phosphoribosyltransferase (NNDMBRT), EC 2.4.2.21
   5,6-Dimethylbenzimidazole + Nicotinate D-ribonucleotide => N1-(5-Phospho-alpha-D-ribosyl)-5,6-dimethylbenzimidazole + H+ + Nicotinate  (cytosol)

9. NAPRTase (NAPRT), EC 2.4.2.11
   H+ + Nicotinate + 5-Phospho-alpha-D-ribose 1-diphosphate => Nicotinate D-ribonucleotide + Diphosphate  (cytosol)
   Genes: GALLO_RS02635 or FOC63_RS06390 [WP_009853552.1]

10. nucleotide phosphatase (NP1_r), EC 2.4.2.1
   H+ + Nicotinate + alpha-D-Ribose 1-phosphate <=> Nicotinate D-ribonucleoside + phosphate  (cytosol)
   Genes: (GALLO_RS04990 or GALLO_RS04975 or GALLO_RS00270) or (deoD [WP_009854055.1] or WP_012961868.1)

11. L-aspartate oxidase (ASPO6), EC 1.4.3.16
   L-aspartate + O2 => Hydrogen peroxide + H+ + Iminoaspartate  (cytosol)
   Genes: 637909.5.1924.peg

12. NAD Kinase (NADK), EC 2.7.1.23
   ATP + NAD+ => ADP + H+ + NADP+  (cytosol)
   Genes: GALLO_RS05370

13. NAD kinase (dTTP) (NADK2), EC 2.7.1.23
   dTTP + NAD+ => dTDP + H+ + NADP+  (cytosol)
   Genes: GALLO_RS05370

14. nicotinamide-nucleotide adenylyltransferase (NMNAT), EC 2.7.7.1, 2.7.7.18
   ATP + H+ + NMN => NAD+ + Diphosphate  (cytosol)
   Genes: GALLO_RS09580

15. NMN phosphatase (NMNPH), EC 3.1.3.2
   ADP + H+ + NMN => ATP + N-Ribosylnicotinamide  (cytosol)
   Genes: GALLO_RS06095

16. Purine-Nucleoside Phosphorylase (PNP), EC 2.4.2.-, 2.4.2.1
   phosphate + N-Ribosylnicotinamide <=> H+ + Nicotinamide + alpha-D-Ribose 1-phosphate  (cytosol)
   Genes: (GALLO_RS04975 or GALLO_RS00270 or GALLO_RS04990) or GALLO_RS04975 or (WP_012961868.1 or deoD [WP_009854055.1])

17. nicotinamidase (NNAM), EC 3.5.1.19
   H2O + Nicotinamide => Nicotinate + Ammonium  (cytosol)
   Genes: GALLO_RS09640

18. NADH peroxidase (NPR)
   Hydrogen peroxide + H+ + NADH => 2 H2O + NAD+  (cytosol)
   Genes: GALLO_RS05945 or GALLO_RS05945

Genes: WP_012962476.1, GALLO_RS09940, 637909.5.1924.peg, GALLO_RS05370, 637909.5.471.peg, WP_012961316.1, GALLO_RS02635, FOC63_RS06390, GALLO_RS09580, GALLO_RS06095, GALLO_RS09640, 637909.5.1852.peg, 637909.5.1923.peg, GALLO_RS04990, GALLO_RS04975, GALLO_RS00270, deoD, WP_012961868.1, GALLO_RS05945, 637909.5.1925.peg